# Phospholipid Biosynthesis CL(14:0/16:0/14:0/16:0) (SMP0603491)

Organism: Escherichia coli O111:H- str. 11128
Category: Metabolite Pathway / Metabolic

## Summary
Phospholipids are membrane components in E. coli. The major phospholipids of E. coli are phosphatidylethanolamine, phosphatidylglycerol, and cardiolipin. All phospholipids contain sn-glycerol-3-phosphate esterified with fatty acids at the sn-1 and sn-2 positions. The reaction starts from a glycerone phosphate (dihydroxyacetone phosphate) produced in glycolysis. The glycerone phosphate is transformed into an sn-glycerol 3-phosphate (glycerol 3 phosphate) by NADPH-driven glycerol-3-phosphate dehydrogenase. sn-Glycerol 3-phosphate is transformed to a 1-acyl-sn-glycerol 3-phosphate (lysophosphatidic acid). This can be achieved by an sn-glycerol-3-phosphate acyltransferase that interacts either with a long-chain acyl-CoA or with an acyl-[acp]. The 1-acyl-sn-glycerol 3-phosphate is transformed into a 1,2-diacyl-sn-glycerol 3-phosphate (phosphatidic acid) through a 1-acylglycerol-3-phosphate O-acyltransferase. This compound is then converted into a CPD-diacylglycerol through a CTP phosphatidate cytididyltransferase. CPD-diacylglycerol can be transformed either into an L-1-phosphatidylserine or an L-1-phosphatidylglycerol-phosphate through a phosphatidylserine synthase or a phosphatidylglycerophosphate synthase, respectively. The L-1-phosphatidylserine transforms into L-1-phosphatidylethanolamine through a phosphatidylserine decarboxylase. On the other hand, L-1-phosphatidylglycerol-phosphate gets transformed into an L-1-phosphatidyl-glycerol through a phosphatidylglycerophosphatase. These 2 products combine to produce a cardiolipin and an ethanolamine. The L-1 phosphatidyl-glycerol can also interact with cardiolipin synthase resulting in a glycerol and a cardiolipin.

## References
PMID 8041620, PMID 9278503, PMID 16738553, PMID 10074094, PMID 6251087, PMID 6997313, PMID 1557036, PMID 2995358, PMID 2002065, PMID 9205837, PMID 3042771, PMID 7610040, PMID 3003065, PMID 8195097, PMID 9097040, PMID 2846511, PMID 8940025